Fluorobenzoate degradation in an organism or community that the file does not name
Subsystem of 1496.5987.PATRIC.KEGGprot.bhi (csbl/cdifficile_diet_interactions), a genome-scale metabolic model of an organism or community that the file does not name. It holds 3 reactions and 3 genes.
The model file names no subsystems; reactions are grouped by the subsystem or pathway that their identifiers have in BiGG, VMH, KEGG or MetaCyc, so a group may be only a fragment of its pathway.
The model names genes by KEGG entries, such as bkw:BkAM31D_16425. These are probably homologs, not this organism's own genes.

- 4-Fluoromuconolactone => 3-Fluoro-cis,cis-muconate + H+ in the cytosol. 4-fluoromuconolactone lyase (decyclizing) (EC 5.5.1.1), encoded by bkw:BkAM31D_16425.
- 5-Fluoromuconolactone + H2O <=> F- + 2 H+ + Maleylacetate in the cytosol. 5-fluoromuconolactone lactonohydrolase (EC 3.1.1.45), encoded by pla:Plav_2252 or mgy:MGMSRv2__3679.
- H2O + 4-Fluoromuconolactone <=> 2 H+ + F- + Maleylacetate in the cytosol. 4-fluoromuconolactone lactonohydrolase (EC 3.1.1.45), encoded by pla:Plav_2252 or mgy:MGMSRv2__3679.